One subsystem of Gut microbiome atlas model msp_0262, a genome-scale metabolic model of Ruminococcus callidus (metagenomic species pangenome msp_0262): 14 reactions.
The model file names no subsystems; reactions are grouped by the subsystem or pathway that their identifiers have in BiGG, VMH, KEGG or MetaCyc, so a group may be only a fragment of its pathway.

1. L-2-Aminoadipate:2-oxoglutarate aminotransferase, EC 2.6.1.39
   2-Oxoglutarate + L-2-Aminoadipate <-> L-Glutamate + 2-Oxoadipate  (cytosol)

2. Acetyl-L,L-diaminopimelate aminotransferase, EC 2.6.1.-
   2-Oxoglutarate + N-acetyl-LL-2,6-diaminopimelate <-> L-Glutamate + L-2-Acetamido-6-oxopimelate  (cytosol)

3. N-Succinyl-L-2,6-diaminoheptanedioate:2-ocoglytarate, EC 2.6.1.17
   2-Oxoglutarate + N-Succinyl-L-2,6-diaminopimelate <-> L-Glutamate + N-Succinyl-L-2-amino-6-oxopimelate  (cytosol)

4. Acetyl-CoA:L-2,3,4,5-tetrahydrodipicolinate N2-acetyltransferase, EC 2.3.1.89
   H2O + Acetyl-CoA + tetrahydrodipicolinate <-> CoA + L-2-Acetamido-6-oxopimelate  (cytosol)

5. N6-Acetyl-LL-2,6-diaminoheptanedioate amidohydrolase, EC 3.5.1.47
   H2O + N-acetyl-LL-2,6-diaminopimelate -> Acetate + LL-2,6-Diaminopimelate  (cytosol)

6. N-Succinyl-LL-2,6-diaminoheptanedioate amidohydrolase, EC 3.5.1.18
   H2O + N-Succinyl-L-2,6-diaminopimelate <-> Succinate + LL-2,6-Diaminopimelate  (cytosol)

7. LL-2,6-Diaminoheptanedioate 2-epimerase, EC 5.1.1.7
   LL-2,6-Diaminopimelate <-> meso-2,6-Diaminopimelate  (cytosol)

8. meso-2,6-Diaminoheptanedioate carboxy-lyase, EC 4.1.1.20
   H+ + meso-2,6-Diaminopimelate -> CO2 + L-Lysine  (cytosol)

9. N6-(L-1,3-Dicarboxypropyl)-L-lysine:NAD+ oxidoreductase, EC 1.5.1.7
   NADH + 2-Oxoglutarate + L-Lysine + H+ -> H2O + NAD + Saccharopine  (cytosol)

10. UDP-N-acetylmuramoyl-L-alanyl-D-glutamate:meso-2,6-, EC 6.3.2.13
   ATP + meso-2,6-Diaminopimelate + UDP-N-acetylmuramoyl-L-alanyl-D-glutamate -> ADP + Phosphate + H+ + UDP-N-acetylmuramoyl-L-alanyl-D-gamma-glutamyl-meso-2-6-diaminopimelate  (cytosol)

11. UDP-N-acetylmuramoyl-L-alanyl-D-glutamyl-meso-2,6-, EC 6.3.2.10, 6.3.2.15
   ATP + Ala-Ala + UDP-N-acetylmuramoyl-L-alanyl-D-gamma-glutamyl-meso-2-6-diaminopimelate -> ADP + Phosphate + H+ + UDP-N-acetylmuramoyl-L-alanyl-D-glutamyl-6-carboxy-L-lysyl-D-alanyl- D-alanine  (cytosol)

12. LL-2,6-diaminoheptanedioate:2-oxoglutarate aminotransferase, EC 2.6.1.83
   2-Oxoglutarate + LL-2,6-Diaminopimelate -> H2O + L-Glutamate + H+ + tetrahydrodipicolinate  (cytosol)

13. 2,3,4,5-Tetrahydrodipicolinate:NAD+ oxidoreductase, EC 1.3.1.26
   NAD + tetrahydrodipicolinate <-> NADH + H+ + Dihydrodipicolinate  (cytosol)

14. 2,3,4,5-Tetrahydrodipicolinate:NADP+ oxidoreductase, EC 1.3.1.26
   NADP + tetrahydrodipicolinate <-> NADPH + H+ + Dihydrodipicolinate  (cytosol)

Subsystem: Lysine biosynthesis